beta-Alanine metabolism in an organism or community that the file does not name
Subsystem of MEint3163 (celawson87/reverseEcology), a genome-scale metabolic model of an organism or community that the file does not name. It holds 3 reactions and 3 genes.
The model file names no subsystems; reactions are grouped by the subsystem or pathway that their identifiers have in BiGG, VMH, KEGG or MetaCyc, so a group may be only a fragment of its pathway.

1. L-Alanine:3-oxopropanoate aminotransferase, EC 2.6.1.18
   L-Alanine + 3-Oxopropanoate <=> Pyruvate + beta-Alanine  (cytosol)
   Genes: MEint3163_CDS_3146

2. Pantoate beta alanine ligase AMP forming, EC 6.3.2.1
   ATP + beta-Alanine + Pantoate => PPi + AMP + PAN  (cytosol)
   Genes: MEint3163_CDS_3507

3. 3-Oxopropanoate:NAD+ oxidoreductase (decarboxylating,, EC 1.2.1.18, 1.2.1.27
   NAD + CoA + 3-Oxopropanoate <=> NADH + CO2 + Acetyl-CoA  (cytosol)
   Genes: MEint3163_CDS_2037

Genes: MEint3163_CDS_3146, MEint3163_CDS_3507, MEint3163_CDS_2037